Organism: Bos taurus
Category: Metabolic

Reactions and transport
1. NADH + Dihydroxyacetone phosphate + Hydrogen Ion => NAD + Glycerol 3-phosphate; catalysed by Glycerol-3-phosphate dehydrogenase [NAD(+)], cytoplasmic (GPD1)
2. alpha-Linolenoyl-CoA + Glycerol 3-phosphate => Coenzyme A + LPA(18:3(9Z,12Z,15Z)/0:0); catalysed by Dihydroxyacetone phosphate acyltransferase (GNPAT)
3. Transport: LPA(18:3(9Z,12Z,15Z)/0:0) [Mitochondrial Outer Membrane] => LPA(18:3(9Z,12Z,15Z)/0:0) [Endoplasmic Reticulum Membrane]
4. Meadoyl-CoA + LPA(18:3(9Z,12Z,15Z)/0:0) => Coenzyme A + PA(18:3(9Z,12Z,15Z)/20:3(5Z,8Z,11Z)); catalysed by 1-acyl-sn-glycerol-3-phosphate acyltransferase alpha (AGPAT1)
5. Water + PA(18:3(9Z,12Z,15Z)/20:3(5Z,8Z,11Z)) => DG(18:3(9Z,12Z,15Z)/20:3(5Z,8Z,11Z)/0:0) + Phosphate; catalysed by Lipin 1 (LPIN1)
6. Osbondoyl-CoA + DG(18:3(9Z,12Z,15Z)/20:3(5Z,8Z,11Z)/0:0) => Coenzyme A + TG(18:3(9Z,12Z,15Z)/20:3(5Z,8Z,11Z)/22:5(4Z,7Z,10Z,13Z,16Z)); catalysed by Diacylglycerol O-acyltransferase 1 (DGAT1)

Linked pathways
Glycolysis via Dihydroxyacetone phosphate

Proteins
Glycerol-3-phosphate dehydrogenase [NAD(+)], cytoplasmic (GPD1, Q5EA88); Dihydroxyacetone phosphate acyltransferase (GNPAT, A4IF87); Lipin 1 (LPIN1, E1BPE8); Diacylglycerol O-acyltransferase 1 (DGAT1, Q8MK44); 1-acyl-sn-glycerol-3-phosphate acyltransferase alpha (AGPAT1, Q95JH2)

Metabolites
Coenzyme A; DG(18:3(9Z,12Z,15Z)/20:3(5Z,8Z,11Z)/0:0); Dihydroxyacetone phosphate; Glycerol 3-phosphate; Hydrogen Ion; LPA(18:3(9Z,12Z,15Z)/0:0); Meadoyl-CoA; NAD; NADH; Osbondoyl-CoA; PA(18:3(9Z,12Z,15Z)/20:3(5Z,8Z,11Z)); Phosphate; TG(18:3(9Z,12Z,15Z)/20:3(5Z,8Z,11Z)/22:5(4Z,7Z,10Z,13Z,16Z)); Water; alpha-Linolenoyl-CoA

Description
A triglyceride (TG, triacylglycerol, TAG, or triacylglyceride) is an ester derived from glycerol and three fatty acids. Triglycerides are the main constituents of body fat in humans and other animals, as well as vegetable fat. They are also present in the blood to enable the bidirectional transference of adipose fat and blood glucose from the liver, and are a major component of human skin oils (Wikipedia). De novo biosynthesis of triglycerides is also known as the phosphatidic acid pathway, and it is mainly associated with the liver and adipose tissue. All membrane-localized enzymes are coloured dark green in the image. First, dihydroxyacetone phosphate (or glycerone phosphate) from glycolysis is used by the cytosolic enzyme glycerol-3-phosphate dehydrogenase [NAD(+)] to synthesize sn-glycerol 3-phosphate. Second, the mitochondrial outer membrane enzyme glycerol-3-phosphate acyltransferase esterifies an acyl-group to the sn-1 position of sn-glycerol 3-phosphate to form 1-acyl-sn-glycerol 3-phosphate (lysophosphatidic acid or LPA). The next three steps are localized to the endoplasmic reticulum membrane. The enzyme 1-acyl-sn-glycerol-3-phosphate acyltransferase converts LPA into phosphatidic acid (1,2-diacyl-sn-glycerol 3-phosphate) by esterifying an acyl-group to the sn-2 position of the glycerol backbone. Next, magnesium-dependent phosphatidate phosphatase catalyzes the conversion of phosphatidic acid into diacylglycerol. Last, the enzyme diacylglycerol O-acyltransferase synthesizes triacylglycerol from diacylglycerol and a fatty acyl-CoA.

Pathway: De Novo Triacylglycerol Biosynthesis TG(18:3(9Z,12Z,15Z)/20:3(5Z,8Z,11Z)/22:5(4Z,7Z,10Z,13Z,16Z)) (SMP0075915, PW076931)